Cardiolipin Biosynthesis CL(8:0/18:0/i-20:0/24:0) (SMP0239547)

Organism: Homo sapiens
Category: Metabolite Pathway / Metabolic

Summary:
Cardiolipin (CL) is an important component of the inner mitochondrial membrane where it constitutes about 20% of the total lipid composition. It is essential for the optimal function of numerous enzymes that are involved in mitochondrial energy metabolism (Wikipedia). Cardiolipin biosynthesis occurs mainly in the mitochondria, but there also exists an alternative synthesis route for CDP-diacylglycerol that takes place in the endoplasmic reticulum. This second route may supplement this pathway. All membrane-localized enzymes are coloured dark green in the image. First, dihydroxyacetone phosphate (or glycerone phosphate) from glycolysis is used by the cytosolic enzyme glycerol-3-phosphate dehydrogenase [NAD(+)] to synthesize sn-glycerol 3-phosphate. Second, the mitochondrial outer membrane enzyme glycerol-3-phosphate acyltransferase esterifies an acyl-group to the sn-1 position of sn-glycerol 3-phosphate to form 1-acyl-sn-glycerol 3-phosphate (lysophosphatidic acid or LPA). Third, the enzyme 1-acyl-sn-glycerol-3-phosphate acyltransferase converts LPA into phosphatidic acid (PA or 1,2-diacyl-sn-glycerol 3-phosphate) by esterifying an acyl-group to the sn-2 position of the glycerol backbone. PA is then transferred to the inner mitochondrial membrane to continue cardiolipin synthesis. Fourth, magnesium-dependent phosphatidate cytidylyltransferase catalyzes the conversion of PA into CDP-diacylglycerol. Fifth, CDP-diacylglycerol--glycerol-3-phosphate 3-phosphatidyltransferase synthesizes phosphatidylglycerophosphate (PGP). Sixth, phosphatidylglycerophosphatase and protein-tyrosine phosphatase dephosphorylates PGP to form phosphatidylglycerol (PG). Last, cardiolipin synthase catalyzes the synthesis of cardiolipin by transferring a phosphatidyl group from a second CDP-diacylglycerol to PG. It requires a divalent metal cation cofactor.

Reactions among these elements:
1. Dihydroxyacetone phosphate + NADH => Glycerol 3-phosphate + NAD; enzyme: Glycerol-3-phosphate dehydrogenase [NAD(+)], cytoplasmic (GPD1)
2. Octanoyl-CoA + Glycerol 3-phosphate => Coenzyme A + LysoPA(8:0/0:0); enzyme: Glycerol-3-phosphate acyltransferase (GPAM)
3. LysoPA(8:0/0:0) + Stearoyl-CoA => Coenzyme A + PA(8:0/18:0); enzyme: 1-Acyl-sn-glycerol-3-phosphate acyltransferase epsilon

Proteins:
Glycerol-3-phosphate dehydrogenase [NAD(+)], cytoplasmic (GPD1, P21695); 1-Acyl-sn-glycerol-3-phosphate acyltransferase epsilon (AGPAT5, Q9NUQ2); Phosphatidate cytidylyltransferase 2 (CDS2, O95674); CDP-diacylglycerol--glycerol-3-phosphate 3-phosphatidyltransferase, mitochondrial (PGS1, Q32NB8); Phosphatidylglycerophosphatase and protein-tyrosine phosphatase 1 (PTPMT1, Q8WUK0); Cardiolipin synthase (CRLS1, Q9UJA2); Glycerol-3-phosphate acyltransferase

Genes in the diagram:
GPAM

Metabolites:
Coenzyme A; Cytidine monophosphate; Cytidine triphosphate; Dihydroxyacetone phosphate; Glycerol 3-phosphate; Hydrogen Ion; LysoPA(8:0/0:0); NAD; NADH; Octanoyl-CoA; PA(8:0/18:0); PG(16:0/16:0); Phosphate; Pyrophosphate; Stearoyl-CoA; Water

References:
PMID 16678169, PMID 21173190, PMID 22409430, PMID 16460752, PMID 24549054, PMID 7772607, PMID 14702039, PMID 17974005